One subsystem of Achromobacter xylosoxidans GCA_001276025.1 (cristalzucsd/Achromobacter_xylosoxidans), a genome-scale metabolic model of Achromobacter xylosoxidans: 8 reactions and 10 genes.
The model file names no subsystems; reactions are grouped by the subsystem or pathway that their identifiers have in BiGG, VMH, KEGG or MetaCyc, so a group may be only a fragment of its pathway.

1. Isocitrate lyase, EC 4.1.3.1
   Isocitrate => Glyoxylate + Succinate  (cytoplasm)
   Genes: G_KOQ23068__46__1
   Rhea 13248, 13245; KEGG R00479; MetaNetX MNXR100789

2. Malate synthase, EC 2.3.3.9
   Acetyl-CoA + Glyoxylate + H2O => H+ + L-Malate + CoA  (cytoplasm)
   Genes: G_KOQ34339__46__1
   Rhea 18181, 18182; KEGG R00472; MetaNetX MNXR101347

3. Malic enzyme (NAD), EC 1.1.1.38, 1.1.1.39
   NAD+ + L-Malate => Pyruvate + NADH + CO2  (cytoplasm)
   Genes: G_KOQ32918__46__1 or G_KOQ24657__46__1
   Rhea 12655, 12654; KEGG R00214; MetaNetX MNXR101446

4. Malic enzyme (NADP), EC 1.1.1.40
   L-Malate + NADP+ => NADPH + Pyruvate + CO2  (cytoplasm)
   Genes: G_KOQ32910__46__1
   Rhea 18255, 18256; KEGG R00216; MetaNetX MNXR101443

5. Inorganic triphosphatase, EC 3.6.1.25
   Inorganic triphosphate + H2O => H+ + Phosphate + Diphosphate  (cytoplasm)
   Genes: G_KOQ32329__46__1 or G_KOQ18817__46__1
   Rhea 14158, 14160; KEGG R00138; MetaNetX MNXR103069

6. Inorganic diphosphatase, EC 3.6.1.1
   Diphosphate + H2O => H+ + 2 Phosphate  (cytoplasm)
   Genes: G_KOQ32525__46__1
   Rhea 24577, 24576; KEGG R00004; MetaNetX MNXR100808

7. Phosphoenolpyruvate carboxykinase, EC 4.1.1.49
   ATP + Oxaloacetate => Phosphoenolpyruvate + ADP + CO2  (cytoplasm)
   Genes: G_KOQ31723__46__1
   Rhea 18620, 18618; KEGG R00341; MetaNetX MNXR103099

8. Phosphoenolpyruvate carboxylase, EC 4.1.1.31
   Phosphoenolpyruvate + H2O + CO2 => H+ + Phosphate + Oxaloacetate  (cytoplasm)
   Genes: G_KOQ34211__46__1
   Rhea 23073, 23072; KEGG R00345; MetaNetX MNXR103096

Genes: G_KOQ31723__46__1, G_KOQ32918__46__1, G_KOQ24657__46__1, G_KOQ23068__46__1, G_KOQ34211__46__1, G_KOQ34339__46__1, G_KOQ32910__46__1, G_KOQ32329__46__1, G_KOQ18817__46__1, G_KOQ32525__46__1

Subsystem: Anaplerotic Reactions